# Butanoate metabolism - Escherichia coli O26:H11 11368 (EHEC)
KEGG pathway eoj00650
Organism: Escherichia coli O26:H11 11368 (EHEC) (Prokaryotes > Bacteria > Enterobacteria > Escherichia)
Derived from the reference map by orthology, which does not show that the pathway is active here.
Class: Metabolism > Carbohydrate metabolism

GABA (gamma-Aminobutyrate) shunt (module M00027, complete in this genome):
(1) L-Glutamate => 4-Aminobutanoate. L-Glutamate <=> 4-Aminobutanoate + CO2 (R00261, EC 4.1.1.15). Catalysed by glutamate decarboxylase: gadB (ECO26_2091), gadA (ECO26_4607).
(2) 4-Aminobutanoate <=> Succinate semialdehyde. 4-Aminobutanoate + 2-Oxoglutarate <=> Succinate semialdehyde + L-Glutamate (R01648, EC 2.6.1.19). Catalysed by 4-aminobutyrate aminotransferase: puuE (ECO26_1869); 4-aminobutyrate aminotransferase / (S)-3-amino-2-methylpropionate transaminase / 5-aminovalerate transaminase: gabT (ECO26_3731).
(3) Succinate semialdehyde => Succinate. Succinate semialdehyde + NAD+ + H2O <=> Succinate + NADH + H+ (R00713, EC 1.2.1.16, 1.2.1.24). Catalysed by succinate-semialdehyde dehydrogenase / glutarate-semialdehyde dehydrogenase: gabD (ECO26_3730); succinate-semialdehyde dehydrogenase: yneI (ECO26_2126). Alternatively: Succinate semialdehyde + NADP+ + H2O <=> Succinate + NADPH + H+ (R00714, EC 1.2.1.16, 1.2.1.79). Catalysed by succinate-semialdehyde dehydrogenase / glutarate-semialdehyde dehydrogenase: gabD; succinate-semialdehyde dehydrogenase: yneI.

Further reactions:
  Acetyl-CoA <=> Acetoacetyl-CoA. 2 Acetyl-CoA <=> CoA + Acetoacetyl-CoA (R00238, EC 2.3.1.9). Catalysed by acetyl-CoA C-acetyltransferase: yqeF (ECO26_3917).
  Succinate <=> Fumarate. Quinone + Succinate <=> Hydroquinone + Fumarate (R02164, EC 1.3.5.1). Catalysed by succinate dehydrogenase flavoprotein subunit: sdhA (ECO26_0784); succinate dehydrogenase iron-sulfur subunit: sdhB (ECO26_0785); succinate dehydrogenase cytochrome b subunit: sdhC (ECO26_0782); succinate dehydrogenase membrane anchor subunit: sdhD (ECO26_0783); succinate dehydrogenase flavoprotein subunit: frdA (ECO26_5323); succinate dehydrogenase iron-sulfur subunit: frdB (ECO26_5322); succinate dehydrogenase subunit C: frdC (ECO26_5321); succinate dehydrogenase subunit D: frdD (ECO26_5320).
  (R)-Malate <=> Pyruvate. (R)-Malate + NAD+ <=> Pyruvate + CO2 + NADH + H+ (R00215, EC 1.1.1.83). Catalysed by tartrate dehydrogenase/decarboxylase / D-malate dehydrogenase: yeaU (ECO26_2569).
  Pyruvate => Acetyl-CoA. Acetyl-CoA + Formate <=> CoA + Pyruvate (R00212, EC 2.3.1.54). Catalysed by formate C-acetyltransferase: pflB (ECO26_1029), tdcE (ECO26_4219).
  Pyruvate => (S)-2-Acetolactate. (S)-2-Acetolactate + CO2 <=> 2 Pyruvate (R00226, EC 2.2.1.6). Catalysed by acetolactate synthase I/II/III large subunit: ilvI (ECO26_0080), ilvG (ECO26_4818), ilvB (ECO26_4912); acetolactate synthase I/III small subunit: ilvH (ECO26_0081), ilvN (ECO26_4913); acetolactate synthase II small subunit: ilvM (ECO26_4817).
  Pyruvate => Acetyl-CoA. 2 Reduced ferredoxin + Acetyl-CoA + CO2 + 2 H+ <=> 2 Oxidized ferredoxin + Pyruvate + CoA (R01196, EC 1.2.7.1). Catalysed by pyruvate-ferredoxin/flavodoxin oxidoreductase: ydbK (ECO26_1981).
  Butanal => Butanoyl-CoA. Butanal + CoA + NAD+ <=> Butanoyl-CoA + NADH + H+ (R01172, EC 1.2.1.10). Catalysed by acetaldehyde dehydrogenase / alcohol dehydrogenase: adhE (ECO26_1752); acetaldehyde dehydrogenase: mhpF (ECO26_0387).
  Crotonoyl-CoA <=> (S)-3-Hydroxybutanoyl-CoA. (S)-3-Hydroxybutanoyl-CoA <=> Crotonoyl-CoA + H2O (R03026, EC 4.2.1.17). Catalysed by enoyl-CoA hydratase: paaF (ECO26_1997); 3-hydroxyacyl-CoA dehydrogenase / enoyl-CoA hydratase / 3-hydroxybutyryl-CoA epimerase: yfcX (ECO26_3328); 3-hydroxyacyl-CoA dehydrogenase / enoyl-CoA hydratase / 3-hydroxybutyryl-CoA epimerase / enoyl-CoA isomerase: fadB (ECO26_4741).
  (S)-3-Hydroxybutanoyl-CoA <=> Acetoacetyl-CoA. (S)-3-Hydroxybutanoyl-CoA + NAD+ <=> Acetoacetyl-CoA + NADH + H+ (R01975, EC 1.1.1.35). Catalysed by 3-hydroxyacyl-CoA dehydrogenase / enoyl-CoA hydratase / 3-hydroxybutyryl-CoA epimerase: yfcX; 3-hydroxyacyl-CoA dehydrogenase / enoyl-CoA hydratase / 3-hydroxybutyryl-CoA epimerase / enoyl-CoA isomerase: fadB.
  (S)-3-Hydroxybutanoyl-CoA <=> Acetoacetyl-CoA. (S)-3-Hydroxybutanoyl-CoA + NADP+ <=> Acetoacetyl-CoA + NADPH + H+ (R01976, EC 1.1.1.157). Catalysed by 3-hydroxybutyryl-CoA dehydrogenase: paaH (ECO26_1999).
  (S)-3-Hydroxybutanoyl-CoA <=> (R)-3-Hydroxybutanoyl-CoA (R03276, EC 5.1.2.3). Catalysed by 3-hydroxyacyl-CoA dehydrogenase / enoyl-CoA hydratase / 3-hydroxybutyryl-CoA epimerase: yfcX; 3-hydroxyacyl-CoA dehydrogenase / enoyl-CoA hydratase / 3-hydroxybutyryl-CoA epimerase / enoyl-CoA isomerase: fadB.
  4-Hydroxybutanoic acid <=> Succinate semialdehyde. 4-Hydroxybutanoic acid + NAD+ <=> Succinate semialdehyde + NADH + H+ (R01644, EC 1.1.1.61). Catalysed by 4-hydroxybutyrate dehydrogenase / sulfolactaldehyde 3-reductase: yihU (ECO26_4708).

Modules complete in this genome:
  GABA (gamma-Aminobutyrate) shunt (M00027)
